adenine and adenosine salvage I in an organism or community that the file does not name
Subsystem of SRR22360842_bin.8 (ParkinsonLab/Chicken_microbiome), a genome-scale metabolic model of an organism or community that the file does not name. It holds 15 reactions and 3 genes.

- Phosphate + Adenosine <=> Adenine + Ribose 1-phosphate in the cytosol. Adenosine:phosphate alpha-D-ribosyltransferase (EC 2.4.2.1), encoded by k141_13655_873_1562.
- PRPP + Adenine => H+ + PPi + AMP in the cytosol. AMP:diphosphate phospho-D-ribosyltransferase (EC 2.4.2.7), encoded by k141_18005_2692_3222 or k141_9747_2547_2038.
- Phosphate + Deoxyadenosine <=> Adenine + deoxyribose-1-phosphate in the cytosol. Deoxyadenosine:orthophosphate ribosyltransferase (EC 2.4.2.1), encoded by k141_13655_873_1562.
- Phosphate + Deoxyguanosine <=> Guanine + deoxyribose-1-phosphate in the cytosol. Deoxyguanosine:orthophosphate ribosyltransferase (EC 2.4.2.1), encoded by k141_13655_873_1562.
- PRPP + Guanine => H+ + PPi + GMP in the cytosol. GMP:diphosphate 5-phospho-alpha-D-ribosyltransferase (EC 2.4.2.7), encoded by k141_18005_2692_3222 or k141_9747_2547_2038.
- Phosphate + Guanosine <=> Ribose 1-phosphate + Guanine in the cytosol. guanosine:phosphate alpha-D-ribosyltransferase (EC 2.4.2.1), encoded by k141_13655_873_1562.
- Phosphate + Inosine <=> Ribose 1-phosphate + HYXN in the cytosol. inosine:phosphate alpha-D-ribosyltransferase (EC 2.4.2.1), encoded by k141_13655_873_1562.
- Phosphate + Deoxyinosine <=> HYXN + deoxyribose-1-phosphate in the cytosol. Deoxyinosine:orthophosphate ribosyltransferase (EC 2.4.2.1), encoded by k141_13655_873_1562.
- Phosphate + Deoxyuridine <=> deoxyribose-1-phosphate + Uracil in the cytosol. deoxyuridine:orthophosphate 2-deoxy-D-ribosyltransferase (EC 2.4.2.1), encoded by k141_13655_873_1562.
- Phosphate + Nebularine <=> Ribose 1-phosphate + Purine in the cytosol. purine-nucleoside:phosphate ribosyltransferase (EC 2.4.2.1), encoded by k141_13655_873_1562.
- Phosphate + N-Ribosylnicotinamide => H+ + Ribose 1-phosphate + Nicotinamide in the cytosol. N-Ribosylnicotinamide:orthophosphate ribosyltransferase (EC 2.4.2.1), encoded by k141_13655_873_1562.
- Phosphate + Nicotinate D-ribonucleoside => H+ + Ribose 1-phosphate + Niacin in the cytosol. Nicotinate D-ribonucleoside:orthophosphate ribosyltransferase (EC 2.4.2.1), encoded by k141_13655_873_1562.
- Phosphate + Xanthosine => Ribose 1-phosphate + XAN in the cytosol. Xanthosine:orthophosphate ribosyltransferase (EC 2.4.2.1), encoded by k141_13655_873_1562.
- PRPP + 5-Amino-4-imidazolecarboxyamide => H+ + PPi + AICAR in the cytosol. 1-(5'-Phosphoribosyl)-5-amino-4-imidazolecarboxamide:pyrophosphate phosphoribosyltransferase (EC 2.4.2.7), encoded by k141_9747_2547_2038.
- H+ + PPi + AICAR <=> PRPP + C04051 in the cytosol. adenine phosphoribosyltransferase (EC 2.4.2.7), encoded by k141_9747_2547_2038.

Genes: k141_18005_2692_3222, k141_9747_2547_2038, k141_13655_873_1562